Lactobacillus paracasei subsp. paracasei CNCM I-4648 (Tjmoutinho/Lactobacillus): Terpenoid backbone biosynthesis
Organism: Lacticaseibacillus paracasei subsp. paracasei
9 reactions and 12 genes.
The model file names no subsystems; reactions are grouped by the subsystem or pathway that their identifiers have in BiGG, VMH, KEGG or MetaCyc, so a group may be only a fragment of its pathway.

reaction | equation | compartment | EC | gene rule | PMID
rxn01500_c: (R)-Mevalonate:NAD+ oxidoreductase (CoA-acetylating) | 2 NAD + CoA + Mevalonic acid <-> 2 NADH + 2 H+ + HMG-CoA | cytosol | 1.1.1.88 | 1256215_._3_._peg_._449 or 1256215_._3_._peg_._450 | -
rxn01607_c: ATP:(R)-mevalonate 5-phosphotransferase | ATP + Mevalonic acid -> ADP + H+ + 5-phosphomevalonate | cytosol | 2.7.1.36 | - | -
rxn02322_c: ATP:(R)-5-phosphomevalonate phosphotransferase | ATP + H+ + 5-phosphomevalonate <-> ADP + 5-diphosphomevalonate | cytosol | 2.7.4.2 | 1256215_._3_._peg_._1761 | -
rxn00829_c: ATP:(R)-5-diphosphomevalonate carboxy-lyase (adding ATP; isopentenyl-diphosphate-forming) | ATP + 5-diphosphomevalonate -> ADP + Phosphate + CO2 + Isopentenyldiphosphate | cytosol | 4.1.1.33 | 1256215_._3_._peg_._205 | -
rxn01486_c: trans,trans-Farnesyl-diphosphate:isopentenyl-diphosphate farnesyltranstransferase | Isopentenyldiphosphate + Farnesyldiphosphate -> PPi + H+ + Geranylgeranyl diphosphate | cytosol | 2.5.1.29 | (1256215_._3_._peg_._1819 or 1256215_._3_._peg_._1820 or 1256215_._3_._peg_._937) or 1256215_._3_._peg_._1821 | -
rxn00830_c: Isopentenyl-diphosphate delta3-delta2-isomerase | Isopentenyldiphosphate <-> DMAPP | cytosol | 5.3.3.2 | 1256215_._3_._peg_._2738 | -
rxn01213_c: Dimethylallyl-diphosphate:isopentenyl-diphosphate | Isopentenyldiphosphate + DMAPP -> PPi + H+ + Geranyldiphosphate | cytosol | 2.5.1.1 | 1256215_._3_._peg_._1937 or 1256215_._3_._peg_._1938 | -
rxn01466_c: Geranyl-diphosphate:isopentenyl-diphosphate geranyltrans-transferase | Isopentenyldiphosphate + Geranyldiphosphate -> PPi + H+ + Farnesyldiphosphate | cytosol | 2.5.1.10 | (1256215_._3_._peg_._1937 or 1256215_._3_._peg_._1938) or (1256215_._3_._peg_._1937 or 1256215_._3_._peg_._1938) | -
rxn09345_c: Undecaprenyl diphosphate synthase | 8 Isopentenyldiphosphate + Farnesyldiphosphate <-> 8 PPi + 8 H+ + Bactoprenyl diphosphate | cytosol | 2.5.1.31 | 1256215_._3_._peg_._685 | -